Organism: Bacteroides sp. 9_1_42FAA
Category: Metabolite Pathway / Metabolic
Propagated by homology from SMP0002125

Summary:
The degradation of methylglyoxal starts with methylglyoxal being degraded by interacting with glutathione and a glyoxalase resulting in the release of a (R)-S-lactoylglutatione. This compound in turn reacts with a water molecule through a glyoxalase II resulting in the releas of glutathione, a hydrogen ion and an R-lactate. The R-lactate in turn reacts with an ubiquinone through a D-lactate dehydrogenase resulting in the release of an ubiquinol and a pyruvate which can then be incorporated the pyruvate metabolism

Pathway: Methylglyoxal Degradation I (SMP0345750)